iMM1415 (ImNotaGit/MTA): ROS Detoxification
Organism: Mus musculus
6 reactions and 4 genes.

1. Catalase (CATm), EC 1.11.1.21, 1.11.1.6
   2 Hydrogen peroxide → 2 H2O + O2  (mitochondrion)
   Genes: Cat

2. Superoxide dismutase (SPODM), EC 1.15.1.1
   2 H+ + 2 Superoxide anion → Hydrogen peroxide + O2  (cytosol)
   Genes: Sod1

3. Superoxide dismutase, extracellular (SPODMe), EC 1.15.1.1
   2 H+ + 2 Superoxide anion → Hydrogen peroxide + O2  (extracellular space)
   Genes: Sod3

4. Superoxide dismutase (SPODMm), EC 1.15.1.1
   2 H+ + 2 Superoxide anion → Hydrogen peroxide + O2  (mitochondrion)
   Genes: Sod2

5. Superoxide dismutase, nuclear (SPODMn), EC 1.15.1.1
   2 H+ + 2 Superoxide anion → Hydrogen peroxide + O2  (nucleus)
   Genes: Sod1

6. Superoxide dismutase, peroxisome (SPODMx), EC 1.15.1.1
   2 H+ + 2 Superoxide anion → Hydrogen peroxide + O2  (peroxisome)
   Genes: Sod1